One subsystem of Path2Models BMID000000142106, a genome-scale metabolic model of Lawsonia intracellularis N343: 9 reactions and 8 genes.
The model assigns no subsystems; reactions are grouped by the KEGG pathway of their KEGG reaction, so a group may be only a fragment of its pathway. Arrows are two-way because the pipeline did not curate directions.

reaction | equation | compartment | EC | gene rule | PMID
3-Phospho-D-glycerate:NAD+ 2-oxidoreductase | H(+) + NADH(2-) + 3-phospho-hydroxypyruvate <=> 3-phospho-D-glycerate + NAD(+) | intracellular | 1.1.1.95 | LAW_RS03680 | -
2-Phospho-D-glycerate 2,3-phosphomutase | 3-phospho-D-glycerate <=> 2-phospho-D-glycerate | intracellular | 5.4.2.1, 5.4.2.4 | gpmI | -
ATP:L-aspartate 4-phosphotransferase | ATP + L-aspartate(1-) <=> 4-phosphonato-L-aspartic acid(2-) + ADP | intracellular | 2.7.2.4 | LAW_RS05480 | -
L-Aspartate-4-semialdehyde:NADP+ oxidoreductase (phosphorylating) | H(+) + 4-phosphonato-L-aspartic acid(2-) + NADPH <=> L-aspartate 4-semialdehyde + NADP(+) + phosphate | intracellular | 1.2.1.11 | LAW_RS05200 | -
CDP-diacylglycerol:L-serine 3-phosphatidyltransferase | H(+) + CMP + 3-sn-phosphatidyl-L-serine <=> a CDP-diacylglycerol + L-serine | intracellular | 2.7.8.8 | pssA | -
5,10-Methylenetetrahydrofolate:glycine hydroxymethyltransferase | (6R)-5,10-methylenetetrahydrofolate + H2O + glycine <=> L-serine + (6S)-5,6,7,8-tetrahydrofolate | intracellular | 2.1.2.1 | glyA | -
L-serine hydro-lyase [adding 1-C-(indol-3-yl)glycerol 3-phosphate; L-tryptophan and glyceraldehyde-3-phosphate-forming] | H2O + D-glyceraldehyde 3-phosphate + L-tryptophan zwitterion <=> L-serine + (1S,2R)-1-C-(indol-3-yl)glycerol 3-phosphate(2-) | intracellular | 4.2.1.20 | trpA or trpB | -
L-Serine:glyoxylate aminotransferase | L-serine + glyoxylate <=> glycine + 3-hydroxypyruvate | intracellular | 2.6.1.45 | glyA | -
S-aminomethyldihydrolipoylprotein:(6S)-tetrahydrofolate aminomethyltransferase (ammonia-forming) | NH4(+) + dihydrolipoylprotein + (6R)-5,10-methylenetetrahydrofolate <=> (6S)-5,6,7,8-tetrahydrofolate + S(8)-aminomethyldihydrolipoylprotein | intracellular | 2.1.2.10 | glyA | -

Subsystem: Glycine, serine and threonine metabolism